Pentose phosphate pathway in Enterococcus cecorum SA3
Subsystem of EMBL GEMs Enterococcus cecorum SA3, a genome-scale metabolic model of Enterococcus cecorum SA3. It holds 12 reactions and 12 genes.
The model file names no subsystems; reactions are grouped by the subsystem or pathway that their identifiers have in BiGG, VMH, KEGG or MetaCyc, so a group may be only a fragment of its pathway.

1. 2-dehydro-3-deoxy-phosphogluconate aldolase, EC 4.1.2.55
   2-Dehydro-3-deoxy-D-gluconate 6-phosphate => Glyceraldehyde 3-phosphate + Pyruvate  (cytosol)
   Genes: DQL78_RS01900 [WP_016251418_1] or WP_047334712.1

2. Transaldolase, EC 2.2.1.2
   Glyceraldehyde 3-phosphate + Sedoheptulose 7-phosphate <=> D-Erythrose 4-phosphate + D-Fructose 6-phosphate  (cytosol)
   Genes: WP_060470789.1

3. Sedoheptulose 1,7-bisphosphate D-glyceraldehyde-3-phosphate-lyase, EC 4.1.2.13
   Sedoheptulose 1,7-bisphosphate <=> Dihydroxyacetone phosphate + D-Erythrose 4-phosphate  (cytosol)
   Genes: WP_047242237.1

4. Transketolase, EC 2.2.1.1
   D-Erythrose 4-phosphate + D-Xylulose 5-phosphate <=> D-Fructose 6-phosphate + Glyceraldehyde 3-phosphate  (cytosol)
   Genes: WP_047334332.1 or WP_060470421.1

5. Transketolase, EC 2.2.1.1
   Alpha-D-Ribose 5-phosphate + D-Xylulose 5-phosphate <=> Glyceraldehyde 3-phosphate + Sedoheptulose 7-phosphate  (cytosol)
   Genes: WP_047334332.1 or WP_060470421.1

6. Phosphofructokinase (s7p), EC 2.7.1.11
   ATP + Sedoheptulose 7-phosphate => ADP + H+ + Sedoheptulose 1,7-bisphosphate  (cytosol)

7. Glucose 6-phosphate dehydrogenase, EC 1.1.1.49
   D-Glucose 6-phosphate + NADP+ <=> 6-phospho-D-glucono-1,5-lactone + H+ + NADPH  (cytosol)
   Genes: WP_047241649.1

8. 6-phosphogluconolactonase, EC 3.1.1.31
   6-phospho-D-glucono-1,5-lactone + H2O => 6-Phospho-D-gluconate + H+  (cytosol)
   Genes: DQL78_RS09220 [WP_016251070_1]

9. Phosphogluconate dehydrogenase, EC 1.1.1.44
   6-Phospho-D-gluconate + NADP+ => CO2 + NADPH + D-Ribulose 5-phosphate  (cytosol)
   Genes: WP_047338785.1

10. Ribulose 5-phosphate 3-epimerase, EC 5.1.3.1
   D-Ribulose 5-phosphate <=> D-Xylulose 5-phosphate  (cytosol)
   Genes: WP_047242999.1

11. Ribose-5-phosphate isomerase, EC 5.3.1.6
   Alpha-D-Ribose 5-phosphate <=> D-Ribulose 5-phosphate  (cytosol)
   Genes: WP_060470857.1

12. Glucose 6 phosphate isomerase, EC 5.3.1.9
   D-Glucose 6-phosphate <=> Beta D glucose 6 phosphate  (cytosol)
   Genes: WP_047242977.1

Genes: DQL78_RS01900, WP_047334712.1, WP_047242237.1, WP_047241649.1, WP_047242977.1, WP_047338785.1, DQL78_RS09220, WP_047242999.1, WP_060470857.1, WP_060470789.1, WP_047334332.1, WP_060470421.1